Alginate biosynthesis in an organism or community that the file does not name
Subsystem of SRR9275130.asm1 (Gibbons-Lab/2021_microbiome_course_data), a genome-scale metabolic model of an organism or community that the file does not name. It holds 4 reactions and 2 genes.
The model file names no subsystems; reactions are grouped by the subsystem or pathway that their identifiers have in BiGG, VMH, KEGG or MetaCyc, so a group may be only a fragment of its pathway.

- GDP-D-mannose + H2O + 2 NAD+ → GDP D mannuronate + 3 H+ + 2 NADH in the cytosol. GDP mannose 6 dehydrogenase, encoded by k141_125_24.
- 5 GDP D mannuronate [cytosol] + H2O [cytosol] → 5 GDP [cytosol] + 5 H+ [periplasm] + Prealginate KT2440 beta 1 4 linked copolymers of beta D mannuronic acid 5 units [periplasm]. Prealginate biosynthesis from KT2440, no gene assigned.
- 5 Acetyl-CoA [cytosol] + Prealginate KT2440 beta 1 4 linked copolymers of beta D mannuronic acid 5 units [periplasm] → Alginate 5 units of D mannuronate completelly acetylated [periplasm] + 5 CoA [cytosol]. O Acetylation of Alginate  5 units   acetyl coa dependent, encoded by k141_16_8.
- Alginate 5 units of D mannuronate completelly acetylated [periplasm] → Alginate 5 units of D mannuronate completelly acetylated [extracellular space]. Alginate secretion  AlgE dependent, no gene assigned.

Genes: k141_16_8, k141_125_24